Cardiolipin Biosynthesis CL(i-14:0/17:0/i-18:0/i-24:0) (SMP0237549)

Organism: Homo sapiens
Category: Metabolite Pathway / Metabolic

Description
Cardiolipin (CL) is an important component of the inner mitochondrial membrane where it constitutes about 20% of the total lipid composition. It is essential for the optimal function of numerous enzymes that are involved in mitochondrial energy metabolism (Wikipedia). Cardiolipin biosynthesis occurs mainly in the mitochondria, but there also exists an alternative synthesis route for CDP-diacylglycerol that takes place in the endoplasmic reticulum. This second route may supplement this pathway. All membrane-localized enzymes are coloured dark green in the image. First, dihydroxyacetone phosphate (or glycerone phosphate) from glycolysis is used by the cytosolic enzyme glycerol-3-phosphate dehydrogenase [NAD(+)] to synthesize sn-glycerol 3-phosphate. Second, the mitochondrial outer membrane enzyme glycerol-3-phosphate acyltransferase esterifies an acyl-group to the sn-1 position of sn-glycerol 3-phosphate to form 1-acyl-sn-glycerol 3-phosphate (lysophosphatidic acid or LPA). Third, the enzyme 1-acyl-sn-glycerol-3-phosphate acyltransferase converts LPA into phosphatidic acid (PA or 1,2-diacyl-sn-glycerol 3-phosphate) by esterifying an acyl-group to the sn-2 position of the glycerol backbone. PA is then transferred to the inner mitochondrial membrane to continue cardiolipin synthesis. Fourth, magnesium-dependent phosphatidate cytidylyltransferase catalyzes the conversion of PA into CDP-diacylglycerol. Fifth, CDP-diacylglycerol--glycerol-3-phosphate 3-phosphatidyltransferase synthesizes phosphatidylglycerophosphate (PGP). Sixth, phosphatidylglycerophosphatase and protein-tyrosine phosphatase dephosphorylates PGP to form phosphatidylglycerol (PG). Last, cardiolipin synthase catalyzes the synthesis of cardiolipin by transferring a phosphatidyl group from a second CDP-diacylglycerol to PG. It requires a divalent metal cation cofactor.

Proteins
Glycerol-3-phosphate dehydrogenase [NAD(+)], cytoplasmic (GPD1, P21695); 1-Acyl-sn-glycerol-3-phosphate acyltransferase epsilon (AGPAT5, Q9NUQ2); Phosphatidate cytidylyltransferase 2 (CDS2, O95674); CDP-diacylglycerol--glycerol-3-phosphate 3-phosphatidyltransferase, mitochondrial (PGS1, Q32NB8); Phosphatidylglycerophosphatase and protein-tyrosine phosphatase 1 (PTPMT1, Q8WUK0); Cardiolipin synthase (CRLS1, Q9UJA2); Glycerol-3-phosphate acyltransferase

Genes in the diagram
GPAM

Metabolites
CDP-DG(i-18:0/i-24:0); Coenzyme A; Cytidine monophosphate; Cytidine triphosphate; Dihydroxyacetone phosphate; Glycerol 3-phosphate; Heptadecanoyl-CoA; Hydrogen Ion; Isotetradecanoyl-CoA; LysoPA(i-14:0/0:0); NAD; NADH; PG(16:0/16:0); Phosphate; Pyrophosphate; Water

Reactions among these elements
1. Dihydroxyacetone phosphate + NADH => Glycerol 3-phosphate + NAD; catalyst: Glycerol-3-phosphate dehydrogenase [NAD(+)], cytoplasmic (GPD1)
2. Isotetradecanoyl-CoA + Glycerol 3-phosphate => Coenzyme A + LysoPA(i-14:0/0:0); catalyst: Glycerol-3-phosphate acyltransferase (GPAM)

References
PMID 16678169, PMID 21173190, PMID 22409430, PMID 18238778, PMID 16460752, PMID 24549054, PMID 7772607, PMID 14702039, PMID 17974005